Model Exported from COBRA Toolbox (duartetorreserick/Genome-scale_metabolic_reconstruction): Inositol phosphate metabolism
Organism: an organism or community that the file does not name
14 reactions and 54 genes.
The model file names no subsystems; reactions are grouped by the subsystem or pathway that their identifiers have in BiGG, VMH, KEGG or MetaCyc, so a group may be only a fragment of its pathway.

1. 3.1.3.56-RXN
   H2O + D-myo-inositol (1,4,5)-trisphosphate -> phosphate + D-myo-inositol (1,4)-bisphosphate  (cytosol)
   Genes: G_PHVUL.003G228700 [PHVUL.003G228700] or G_PHVUL.003G074300 [PHVUL.003G074300] or G_PHVUL.002G005300 [PHVUL.002G005300]
   Rhea 19798; KEGG R03394

2. 3.1.3.57-RXN
   H2O + D-myo-inositol (1,4)-bisphosphate -> phosphate + 1D-myo-inositol 4-monophosphate  (cytosol)
   Genes: G_PHVUL.002G190600 [PHVUL.002G190600]
   Rhea 15554; KEGG R03393

3. 2.7.1.134-RXN
   ATP + D-myo-inositol (3,4,5,6)-tetrakisphosphate -> H+ + ADP + D-myo-inositol 1,3,4,5,6-pentakisphosphate  (cytosol)
   Genes: G_PHVUL.003G284100 [PHVUL.003G284100] or G_PHVUL.003G200900 [PHVUL.003G200900] or G_PHVUL.009G113600 [PHVUL.009G113600] or G_PHVUL.007G047700 [PHVUL.007G047700]
   Rhea 12453; KEGG R03479

4. 2.7.1.139-RXN, EC 2.7.1.159
   ATP + D-myo-inositol (1,3,4)-trisphosphate -> H+ + ADP + D-myo-inositol (1,3,4,5)-tetrakisphosphate  (cytosol)
   Genes: G_PHVUL.003G284100 [PHVUL.003G284100] or G_PHVUL.003G200900 [PHVUL.003G200900] or G_PHVUL.009G113600 [PHVUL.009G113600] or G_PHVUL.007G047700 [PHVUL.007G047700] or G_PHVUL.001G232000 [PHVUL.001G232000] or G_PHVUL.002G139700 [PHVUL.002G139700]
   Rhea 13254; KEGG R03428

5. 2.7.1.151-RXN
   ATP + D-myo-inositol (1,4,5)-trisphosphate -> H+ + ADP + D-myo-inositol (1,4,5,6)-tetrakisphosphate  (cytosol)
   Genes: G_PHVUL.011G214900 [PHVUL.011G214900]
   Rhea 17718; KEGG R05800

6. 1-PHOSPHATIDYLINOSITOL-KINASE-RXN, EC 2.7.1.67
   ATP + a 1-phosphatidyl-1D-myo-inositol -> H+ + ADP + a 1-phosphatidyl-1D-myo-inositol 4-phosphate  (cytosol)
   Genes: G_PHVUL.010G114500 [PHVUL.010G114500] or G_PHVUL.003G037500 [PHVUL.003G037500] or G_PHVUL.009G052900 [PHVUL.009G052900] or G_PHVUL.009G149800 [PHVUL.009G149800] or G_PHVUL.009G009000 [PHVUL.009G009000] or G_PHVUL.008G025300 [PHVUL.008G025300] or G_PHVUL.001G117800 [PHVUL.001G117800] or G_PHVUL.006G113400 [PHVUL.006G113400] or G_PHVUL.002G271500 [PHVUL.002G271500] or G_PHVUL.002G299000 [PHVUL.002G299000] or G_PHVUL.002G165100 [PHVUL.002G165100]
   Rhea 19878; KEGG R03361

7. 2.7.1.68-RXN
   ATP + a 1-phosphatidyl-1D-myo-inositol 4-phosphate -> H+ + ADP + a 1-phosphatidyl-1D-myo-inositol 4,5-bisphosphate  (cytosol)
   Genes: G_PHVUL.010G044000 [PHVUL.010G044000] or G_PHVUL.003G226200 [PHVUL.003G226200] or G_PHVUL.009G157200 [PHVUL.009G157200] or G_PHVUL.009G123000 [PHVUL.009G123000] or G_PHVUL.009G121200 [PHVUL.009G121200] or G_PHVUL.005G026200 [PHVUL.005G026200] or G_PHVUL.011G206300 [PHVUL.011G206300] or G_PHVUL.011G180000 [PHVUL.011G180000] or G_PHVUL.008G138500 [PHVUL.008G138500] or G_PHVUL.008G166900 [PHVUL.008G166900] or G_PHVUL.007G020500 [PHVUL.007G020500] or G_PHVUL.007G152000 [PHVUL.007G152000] or G_PHVUL.007G233500 [PHVUL.007G233500] or G_PHVUL.001G123800 [PHVUL.001G123800] or G_PHVUL.001G181400 [PHVUL.001G181400] or G_PHVUL.006G214700 [PHVUL.006G214700] or G_PHVUL.006G002100 [PHVUL.006G002100] or G_PHVUL.002G250000 [PHVUL.002G250000] or G_PHVUL.002G277600 [PHVUL.002G277600]
   Rhea 14426; KEGG R03469

8. 2.7.1.153-RXN
   ATP + a 1-phosphatidyl-1D-myo-inositol 4,5-bisphosphate -> H+ + ADP + 1-phosphatidyl-1D-myo-inositol 3,4,5-trisphosphate  (cytosol)
   Rhea 21293; KEGG R04545

9. 3.1.3.67-RXN
   H2O + 1-phosphatidyl-1D-myo-inositol 3,4,5-trisphosphate -> phosphate + a 1-phosphatidyl-1D-myo-inositol 4,5-bisphosphate  (cytosol)
   Genes: G_PHVUL.008G036300 [PHVUL.008G036300] or G_PHVUL.007G038300 [PHVUL.007G038300] or G_PHVUL.002G015700 [PHVUL.002G015700]
   Rhea 25018; KEGG R04513

10. 2.7.1.154-RXN
   ATP + a 1-phosphatidyl-1D-myo-inositol 4-phosphate -> H+ + ADP + a 1-phosphatidyl-1D-myo-inositol 3,4-bisphosphate  (cytosol)
   Rhea 18374; KEGG R05795

11. 3.1.3.66-RXN
   H2O + a 1-phosphatidyl-1D-myo-inositol 3,4-bisphosphate -> phosphate + a 1-phosphatidyl-1D-myo-inositol 3-phosphate  (cytosol)
   Genes: G_PHVUL.003G269400 [PHVUL.003G269400] or G_PHVUL.008G097750 [PHVUL.008G097750] or G_PHVUL.008G097800 [PHVUL.008G097800] or G_PHVUL.002G115600 [PHVUL.002G115600]
   Rhea 17194; KEGG R07299

12. 2.7.1.150-RXN
   ATP + a 1-phosphatidyl-1D-myo-inositol 3-phosphate -> H+ + ADP + 1-phosphatidyl-1D-myo-inositol 3,5-bisphosphate  (cytosol)
   Genes: G_PHVUL.010G123500 [PHVUL.010G123500] or G_PHVUL.003G127000 [PHVUL.003G127000] or G_PHVUL.007G087000 [PHVUL.007G087000] or G_PHVUL.002G092900 [PHVUL.002G092900]
   Rhea 13610; KEGG R05802

13. 1-PHOSPHATIDYLINOSITOL-3-KINASE-RXN, EC 2.7.1.137
   ATP + a 1-phosphatidyl-1D-myo-inositol -> H+ + ADP + a 1-phosphatidyl-1D-myo-inositol 3-phosphate  (cytosol)
   Genes: G_PHVUL.003G290900 [PHVUL.003G290900] or G_PHVUL.002G070100 [PHVUL.002G070100]
   Rhea 12710; KEGG R03362

14. 2.7.1.149-RXN
   ATP + a 1-phosphatidyl-1D-myo-inositol 5-phosphate -> H+ + ADP + a 1-phosphatidyl-1D-myo-inositol 4,5-bisphosphate  (cytosol)
   Rhea 12281; KEGG R05803

Genes: G_PHVUL.003G228700, G_PHVUL.003G074300, G_PHVUL.002G005300, G_PHVUL.010G044000, G_PHVUL.003G226200, G_PHVUL.009G157200, G_PHVUL.009G123000, G_PHVUL.009G121200, G_PHVUL.005G026200, G_PHVUL.011G206300, G_PHVUL.011G180000, G_PHVUL.008G138500, G_PHVUL.008G166900, G_PHVUL.007G020500, G_PHVUL.007G152000, G_PHVUL.007G233500, G_PHVUL.001G123800, G_PHVUL.001G181400, G_PHVUL.006G214700, G_PHVUL.006G002100, G_PHVUL.002G250000, G_PHVUL.002G277600, G_PHVUL.003G284100, G_PHVUL.003G200900, G_PHVUL.009G113600, G_PHVUL.007G047700, G_PHVUL.003G269400, G_PHVUL.008G097750, G_PHVUL.008G097800, G_PHVUL.002G115600, G_PHVUL.010G123500, G_PHVUL.003G127000, G_PHVUL.007G087000, G_PHVUL.002G092900, G_PHVUL.002G190600, G_PHVUL.001G232000, G_PHVUL.002G139700, G_PHVUL.011G214900, G_PHVUL.010G114500, G_PHVUL.003G037500, G_PHVUL.009G052900, G_PHVUL.009G149800, G_PHVUL.009G009000, G_PHVUL.008G025300, G_PHVUL.001G117800, G_PHVUL.006G113400, G_PHVUL.002G271500, G_PHVUL.002G299000, G_PHVUL.002G165100, G_PHVUL.003G290900, G_PHVUL.002G070100, G_PHVUL.008G036300, G_PHVUL.007G038300, G_PHVUL.002G015700